A KEGG organism pathway
Organism: Psychrobacter sp. AntiMn-1 (Prokaryotes > Bacteria > other Gammaproteobacteria > Psychrobacter)
Projected from a reference pathway through KEGG orthologs, so not all of it need apply to this organism.

[Genes]
* AOT82_2742: 30S ribosomal protein S1 [K02945]
* AOT82_1352: 30S ribosomal protein S2 [K02967]
* AOT82_2455: 30S ribosomal protein S3 [K02982]
* AOT82_2472: 30S ribosomal subunit protein S4 [K02986]
* AOT82_2466: 30S ribosomal protein S5 [K02988]
* AOT82_94: 30s ribosomal protein S6 [K02990]
* AOT82_2177: 30S ribosomal subunit protein S7 [K02992]
* AOT82_2463: 30S ribosomal protein S8 [K02994]
* AOT82_949: 30S ribosomal subunit protein S9 [K02996]
* AOT82_2448: 30S ribosomal protein S10 [K02946]
* AOT82_2471: 30S ribosomal protein S11 [K02948]
* AOT82_2176: 30S ribosomal protein S12 [K02950]
* AOT82_2470: 30S ribosomal subunit protein S13 [K02952]
* AOT82_2462: 30S ribosomal subunit protein S14 [K02954]
* AOT82_1730: 30S ribosomal subunit protein S15 [K02956]
* AOT82_2018: 30S ribosomal subunit protein S16 [K02959]
* AOT82_2458: 30S ribosomal subunit protein S17 [K02961]
* AOT82_93: 30S ribosomal protein S18 [K02963]
* AOT82_2453: 30S ribosomal subunit protein S19 [K02965]
* AOT82_2748: 30S ribosomal protein S20 [K02968]
* AOT82_1535: 30S ribosomal protein S21 [K02970]
* AOT82_2183: 50S ribosomal subunit protein L1 [K02863]
* AOT82_2452: 50S ribosomal subunit protein L2 [K02886]
* AOT82_2449: 50S ribosomal subunit protein L3 [K02906]
* AOT82_2450: 50S ribosomal protein L4 [K02926]
* AOT82_2461: 50S ribosomal subunit protein L5 [K02931]
* AOT82_2464: 50S ribosomal subunit protein L6 [K02933]
* AOT82_2185: 50S ribosomal protein L7/L12 [K02935]
* AOT82_92: 50s ribosomal subunit protein L9 [K02939]
* AOT82_2184: 50S ribosomal protein L10 [K02864]
* AOT82_2182: 50S ribosomal protein L11 [K02867]
* AOT82_948: 50S ribosomal protein L13 [K02871]
* AOT82_2459: 50S ribosomal subunit protein L14 [K02874]
* AOT82_2468: 50S ribosomal protein L15 [K02876]
* AOT82_2456: 50S ribosomal subunit protein L16 [K02878]
* AOT82_2474: 50S ribosomal subunit protein L17 [K02879]
* AOT82_2465: 50S ribosomal protein L18 [K02881]
* AOT82_2022: 50S ribosomal subunit protein L19 [K02884]
* AOT82_2051: 50S ribosomal protein L20 [K02887]
* AOT82_957: 50S ribosomal subunit protein L21 [K02888]
* AOT82_2454: 50S ribosomal protein L22 [K02890]
* AOT82_2451: 50S ribosomal subunit protein L23 [K02892]
* AOT82_2460: 50S ribosomal protein L24 [K02895]
* AOT82_1599: 50S ribosomal protein L25 [K02897]
* AOT82_956: 50S ribosomal subunit protein L27 [K02899]
* AOT82_2402: 50S ribosomal subunit protein L28 [K02902]
* AOT82_2457: 50S ribosomal subunit protein L29 [K02904]
* AOT82_2467: 50S ribosomal subunit protein L30 [K02907]
* AOT82_2157: putative 50s ribosomal protein L31 (second copy) [K02909]
* AOT82_2478: 50S ribosomal protein L32 [K02911]
* AOT82_2400: ribosomal protein L33 [K02913]
* AOT82_1823: 50S ribosomal protein L34 [K02914]
* AOT82_2050: 50S ribosomal protein L35 [K02916]
* AOT82_2859: 16S ribosomal RNA [K01977]
* AOT82_2855: 16S ribosomal RNA [K01977]
* AOT82_2858: 16S ribosomal RNA [K01977]
* AOT82_2857: 16S ribosomal RNA [K01977]
* AOT82_2856: 16S ribosomal RNA [K01977]
* AOT82_2848: 23S ribosomal RNA [K01980]
* AOT82_2849: 23S ribosomal RNA [K01980]
* AOT82_2845: 23S ribosomal RNA [K01980]
* AOT82_2847: 23S ribosomal RNA [K01980]
* AOT82_2846: 23S ribosomal RNA [K01980]
* AOT82_2853: 5S ribosomal RNA [K01985]
* AOT82_2852: 5S ribosomal RNA [K01985]
* AOT82_2851: 5S ribosomal RNA [K01985]
* AOT82_2854: 5S ribosomal RNA [K01985]
* AOT82_2850: 5S ribosomal RNA [K01985]

The pathway described above: Ribosome - Psychrobacter sp. AntiMn-1
KEGG pathway psya03010
Class: Genetic Information Processing > Translation
